Path2Models BMID000000142085: Tropane, piperidine and pyridine alkaloid biosynthesis
Organism: Salmonella enterica subsp. enterica serovar Heidelberg str. B182
2 reactions and 4 genes.
The model assigns no subsystems; reactions are grouped by the KEGG pathway of their KEGG reaction, so a group may be only a fragment of its pathway. Arrows are two-way because the pipeline did not curate directions.

- 2-oxoglutarate + L-phenylalanine <=> keto-phenylpyruvate + L-glutamate in the intracellular. L-Phenylalanine:2-oxoglutarate aminotransferase (EC 2.6.1.1, 2.6.1.24, 2.6.1.42, 2.6.1.5, 2.6.1.57, 2.6.1.58, 2.6.1.60, 2.6.1.7, 2.6.1.9), encoded by SU5_0323 or SU5_02667 or MetaCyc_GH9O_2512_MONOMER or MetaCyc_GH9O_5222_MONOMER.
- pyruvate + L-phenylalanine <=> keto-phenylpyruvate + L-alanine zwitterion in the intracellular. L-phenylalanine:pyruvate aminotransferase (EC 2.6.1.58), encoded by SU5_02667 or SU5_0323.

Genes: SU5_0323, SU5_02667, MetaCyc_GH9O_2512_MONOMER, MetaCyc_GH9O_5222_MONOMER